phaeogem Ectocarpus sp6 SP, a genome-scale metabolic model of Ectocarpus: subsystems with one or two reactions (part 6 of 11)

ipsdienol biosynthesis
1. prenyltransferase (GPPSYN-RXN)
   prenyl diphosphate + 3-methylbut-3-en-1-yl diphosphate -> geranyl diphosphate + diphosphate  (cytosol)
   Genes: (Ecto_sp6_S_contig154_4261_1) or (Ecto_sp6_S_contig21_6581_1) or (Ecto_sp6_S_contig2_5965_1) or (Ecto_sp6_S_contig78_16862_1) or (Ecto_sp6_S_contig80_17316_1) or (Ecto_sp6_S_contig66_15488_1) or (Ecto_sp6_S_contig25_7725_1) or (Ecto_sp6_S_contig44_12314_1) or (Ecto_sp6_S_contig34_10145_1 and Ecto_sp6_S_contig278_8328_1) or (Ecto_sp6_S_contig1_327_1) or (Ecto_sp6_S_contig85_17661_1) or (Ecto_sp6_S_contig3_9071_1) or (Ecto_sp6_S_contig151_4222_1) or (Ecto_sp6_S_contig12_2083_1) or (Ecto_sp6_S_contig7_16099_1) or (Ecto_sp6_S_contig23_7218_1) or (Ecto_sp6_S_contig7_16098_1) or (Ecto_sp6_S_contig22_6826_1) or (Ecto_sp6_S_contig19_5510_1) or (Ecto_sp6_S_contig1_112_1) or (Ecto_sp6_S_contig39_11050_1) or (Ecto_sp6_S_contig45_12469_1) or (Ecto_sp6_S_contig297_8743_1 and Ecto_sp6_S_contig6_14617_1) or (Ecto_sp6_S_contig59_14417_1) or (Ecto_sp6_S_contig7_16099_1 and Ecto_sp6_S_contig7_16098_1) or (Ecto_sp6_S_contig115_1702_1) or (Ecto_sp6_S_contig52_13734_1) or (Ecto_sp6_S_contig228_7051_1) or (Ecto_sp6_S_contig62_15120_1)

geranyl diphosphate biosynthesis
1. prenyltransferase (GPPSYN-RXN)
   prenyl diphosphate + 3-methylbut-3-en-1-yl diphosphate -> geranyl diphosphate + diphosphate  (cytosol)
   Genes: (Ecto_sp6_S_contig154_4261_1) or (Ecto_sp6_S_contig21_6581_1) or (Ecto_sp6_S_contig2_5965_1) or (Ecto_sp6_S_contig78_16862_1) or (Ecto_sp6_S_contig80_17316_1) or (Ecto_sp6_S_contig66_15488_1) or (Ecto_sp6_S_contig25_7725_1) or (Ecto_sp6_S_contig44_12314_1) or (Ecto_sp6_S_contig34_10145_1 and Ecto_sp6_S_contig278_8328_1) or (Ecto_sp6_S_contig1_327_1) or (Ecto_sp6_S_contig85_17661_1) or (Ecto_sp6_S_contig3_9071_1) or (Ecto_sp6_S_contig151_4222_1) or (Ecto_sp6_S_contig12_2083_1) or (Ecto_sp6_S_contig7_16099_1) or (Ecto_sp6_S_contig23_7218_1) or (Ecto_sp6_S_contig7_16098_1) or (Ecto_sp6_S_contig22_6826_1) or (Ecto_sp6_S_contig19_5510_1) or (Ecto_sp6_S_contig1_112_1) or (Ecto_sp6_S_contig39_11050_1) or (Ecto_sp6_S_contig45_12469_1) or (Ecto_sp6_S_contig297_8743_1 and Ecto_sp6_S_contig6_14617_1) or (Ecto_sp6_S_contig59_14417_1) or (Ecto_sp6_S_contig7_16099_1 and Ecto_sp6_S_contig7_16098_1) or (Ecto_sp6_S_contig115_1702_1) or (Ecto_sp6_S_contig52_13734_1) or (Ecto_sp6_S_contig228_7051_1) or (Ecto_sp6_S_contig62_15120_1)

linalool biosynthesis I
1. prenyltransferase (GPPSYN-RXN)
   prenyl diphosphate + 3-methylbut-3-en-1-yl diphosphate -> geranyl diphosphate + diphosphate  (cytosol)
   Genes: (Ecto_sp6_S_contig154_4261_1) or (Ecto_sp6_S_contig21_6581_1) or (Ecto_sp6_S_contig2_5965_1) or (Ecto_sp6_S_contig78_16862_1) or (Ecto_sp6_S_contig80_17316_1) or (Ecto_sp6_S_contig66_15488_1) or (Ecto_sp6_S_contig25_7725_1) or (Ecto_sp6_S_contig44_12314_1) or (Ecto_sp6_S_contig34_10145_1 and Ecto_sp6_S_contig278_8328_1) or (Ecto_sp6_S_contig1_327_1) or (Ecto_sp6_S_contig85_17661_1) or (Ecto_sp6_S_contig3_9071_1) or (Ecto_sp6_S_contig151_4222_1) or (Ecto_sp6_S_contig12_2083_1) or (Ecto_sp6_S_contig7_16099_1) or (Ecto_sp6_S_contig23_7218_1) or (Ecto_sp6_S_contig7_16098_1) or (Ecto_sp6_S_contig22_6826_1) or (Ecto_sp6_S_contig19_5510_1) or (Ecto_sp6_S_contig1_112_1) or (Ecto_sp6_S_contig39_11050_1) or (Ecto_sp6_S_contig45_12469_1) or (Ecto_sp6_S_contig297_8743_1 and Ecto_sp6_S_contig6_14617_1) or (Ecto_sp6_S_contig59_14417_1) or (Ecto_sp6_S_contig7_16099_1 and Ecto_sp6_S_contig7_16098_1) or (Ecto_sp6_S_contig115_1702_1) or (Ecto_sp6_S_contig52_13734_1) or (Ecto_sp6_S_contig228_7051_1) or (Ecto_sp6_S_contig62_15120_1)

viridicatumtoxin biosynthesis
1. prenyltransferase (GPPSYN-RXN)
   prenyl diphosphate + 3-methylbut-3-en-1-yl diphosphate -> geranyl diphosphate + diphosphate  (cytosol)
   Genes: (Ecto_sp6_S_contig154_4261_1) or (Ecto_sp6_S_contig21_6581_1) or (Ecto_sp6_S_contig2_5965_1) or (Ecto_sp6_S_contig78_16862_1) or (Ecto_sp6_S_contig80_17316_1) or (Ecto_sp6_S_contig66_15488_1) or (Ecto_sp6_S_contig25_7725_1) or (Ecto_sp6_S_contig44_12314_1) or (Ecto_sp6_S_contig34_10145_1 and Ecto_sp6_S_contig278_8328_1) or (Ecto_sp6_S_contig1_327_1) or (Ecto_sp6_S_contig85_17661_1) or (Ecto_sp6_S_contig3_9071_1) or (Ecto_sp6_S_contig151_4222_1) or (Ecto_sp6_S_contig12_2083_1) or (Ecto_sp6_S_contig7_16099_1) or (Ecto_sp6_S_contig23_7218_1) or (Ecto_sp6_S_contig7_16098_1) or (Ecto_sp6_S_contig22_6826_1) or (Ecto_sp6_S_contig19_5510_1) or (Ecto_sp6_S_contig1_112_1) or (Ecto_sp6_S_contig39_11050_1) or (Ecto_sp6_S_contig45_12469_1) or (Ecto_sp6_S_contig297_8743_1 and Ecto_sp6_S_contig6_14617_1) or (Ecto_sp6_S_contig59_14417_1) or (Ecto_sp6_S_contig7_16099_1 and Ecto_sp6_S_contig7_16098_1) or (Ecto_sp6_S_contig115_1702_1) or (Ecto_sp6_S_contig52_13734_1) or (Ecto_sp6_S_contig228_7051_1) or (Ecto_sp6_S_contig62_15120_1)

(3R)-linalool biosynthesis
1. prenyltransferase (GPPSYN-RXN)
   prenyl diphosphate + 3-methylbut-3-en-1-yl diphosphate -> geranyl diphosphate + diphosphate  (cytosol)
   Genes: (Ecto_sp6_S_contig154_4261_1) or (Ecto_sp6_S_contig21_6581_1) or (Ecto_sp6_S_contig2_5965_1) or (Ecto_sp6_S_contig78_16862_1) or (Ecto_sp6_S_contig80_17316_1) or (Ecto_sp6_S_contig66_15488_1) or (Ecto_sp6_S_contig25_7725_1) or (Ecto_sp6_S_contig44_12314_1) or (Ecto_sp6_S_contig34_10145_1 and Ecto_sp6_S_contig278_8328_1) or (Ecto_sp6_S_contig1_327_1) or (Ecto_sp6_S_contig85_17661_1) or (Ecto_sp6_S_contig3_9071_1) or (Ecto_sp6_S_contig151_4222_1) or (Ecto_sp6_S_contig12_2083_1) or (Ecto_sp6_S_contig7_16099_1) or (Ecto_sp6_S_contig23_7218_1) or (Ecto_sp6_S_contig7_16098_1) or (Ecto_sp6_S_contig22_6826_1) or (Ecto_sp6_S_contig19_5510_1) or (Ecto_sp6_S_contig1_112_1) or (Ecto_sp6_S_contig39_11050_1) or (Ecto_sp6_S_contig45_12469_1) or (Ecto_sp6_S_contig297_8743_1 and Ecto_sp6_S_contig6_14617_1) or (Ecto_sp6_S_contig59_14417_1) or (Ecto_sp6_S_contig7_16099_1 and Ecto_sp6_S_contig7_16098_1) or (Ecto_sp6_S_contig115_1702_1) or (Ecto_sp6_S_contig52_13734_1) or (Ecto_sp6_S_contig228_7051_1) or (Ecto_sp6_S_contig62_15120_1)

(3S)-linalool biosynthesis
1. prenyltransferase (GPPSYN-RXN)
   prenyl diphosphate + 3-methylbut-3-en-1-yl diphosphate -> geranyl diphosphate + diphosphate  (cytosol)
   Genes: (Ecto_sp6_S_contig154_4261_1) or (Ecto_sp6_S_contig21_6581_1) or (Ecto_sp6_S_contig2_5965_1) or (Ecto_sp6_S_contig78_16862_1) or (Ecto_sp6_S_contig80_17316_1) or (Ecto_sp6_S_contig66_15488_1) or (Ecto_sp6_S_contig25_7725_1) or (Ecto_sp6_S_contig44_12314_1) or (Ecto_sp6_S_contig34_10145_1 and Ecto_sp6_S_contig278_8328_1) or (Ecto_sp6_S_contig1_327_1) or (Ecto_sp6_S_contig85_17661_1) or (Ecto_sp6_S_contig3_9071_1) or (Ecto_sp6_S_contig151_4222_1) or (Ecto_sp6_S_contig12_2083_1) or (Ecto_sp6_S_contig7_16099_1) or (Ecto_sp6_S_contig23_7218_1) or (Ecto_sp6_S_contig7_16098_1) or (Ecto_sp6_S_contig22_6826_1) or (Ecto_sp6_S_contig19_5510_1) or (Ecto_sp6_S_contig1_112_1) or (Ecto_sp6_S_contig39_11050_1) or (Ecto_sp6_S_contig45_12469_1) or (Ecto_sp6_S_contig297_8743_1 and Ecto_sp6_S_contig6_14617_1) or (Ecto_sp6_S_contig59_14417_1) or (Ecto_sp6_S_contig7_16099_1 and Ecto_sp6_S_contig7_16098_1) or (Ecto_sp6_S_contig115_1702_1) or (Ecto_sp6_S_contig52_13734_1) or (Ecto_sp6_S_contig228_7051_1) or (Ecto_sp6_S_contig62_15120_1)

mono-trans, poly-cis decaprenyl phosphate biosynthesis
1. Isopentenyl-diphosphate delta3-delta2-isomerase (IPPISOM-RXN)
   3-methylbut-3-en-1-yl diphosphate <-> prenyl diphosphate  (cytosol)
   Genes: (Ecto_sp6_S_contig63_15233_1) or (Ecto_sp6_S_contig151_4222_1) or (Ecto_sp6_S_contig54_13954_1)
2. prenyltransferase (GPPSYN-RXN)
   prenyl diphosphate + 3-methylbut-3-en-1-yl diphosphate -> geranyl diphosphate + diphosphate  (cytosol)
   Genes: (Ecto_sp6_S_contig154_4261_1) or (Ecto_sp6_S_contig21_6581_1) or (Ecto_sp6_S_contig2_5965_1) or (Ecto_sp6_S_contig78_16862_1) or (Ecto_sp6_S_contig80_17316_1) or (Ecto_sp6_S_contig66_15488_1) or (Ecto_sp6_S_contig25_7725_1) or (Ecto_sp6_S_contig44_12314_1) or (Ecto_sp6_S_contig34_10145_1 and Ecto_sp6_S_contig278_8328_1) or (Ecto_sp6_S_contig1_327_1) or (Ecto_sp6_S_contig85_17661_1) or (Ecto_sp6_S_contig3_9071_1) or (Ecto_sp6_S_contig151_4222_1) or (Ecto_sp6_S_contig12_2083_1) or (Ecto_sp6_S_contig7_16099_1) or (Ecto_sp6_S_contig23_7218_1) or (Ecto_sp6_S_contig7_16098_1) or (Ecto_sp6_S_contig22_6826_1) or (Ecto_sp6_S_contig19_5510_1) or (Ecto_sp6_S_contig1_112_1) or (Ecto_sp6_S_contig39_11050_1) or (Ecto_sp6_S_contig45_12469_1) or (Ecto_sp6_S_contig297_8743_1 and Ecto_sp6_S_contig6_14617_1) or (Ecto_sp6_S_contig59_14417_1) or (Ecto_sp6_S_contig7_16099_1 and Ecto_sp6_S_contig7_16098_1) or (Ecto_sp6_S_contig115_1702_1) or (Ecto_sp6_S_contig52_13734_1) or (Ecto_sp6_S_contig228_7051_1) or (Ecto_sp6_S_contig62_15120_1)

preQ0 biosynthesis
1. GTP 7,8-8,9-dihydrolase (GTP-CYCLOHYDRO-I-RXN)
   GTP + H2O -> H+ + formate + 7,8-dihydroneopterin 3'-triphosphate  (cytosol)
   Genes: Ecto_sp6_S_contig11_1194_1

tetrahydromonapterin biosynthesis
1. GTP 7,8-8,9-dihydrolase (GTP-CYCLOHYDRO-I-RXN)
   GTP + H2O -> H+ + formate + 7,8-dihydroneopterin 3'-triphosphate  (cytosol)
   Genes: Ecto_sp6_S_contig11_1194_1

L-arginine degradation X (arginine monooxygenase pathway)
1. 4-Guanidinobutanamide amidohydrolase (GUANIDINOBUTANAMIDE-NH3-RXN)
   4-guanidinobutyramide + H2O -> ammonium + 4-guanidinobutanoate  (cytosol)
   Genes: (Ecto_sp6_S_contig384_11002_1 and Ecto_sp6_S_contig48_12847_1) or (Ecto_sp6_S_contig54_14040_1)

guanine and guanosine salvage
1. GMP:pyrophosphate phosphoribosyltransferase (GUANPRIBOSYLTRAN-RXN)
   guanine + 5-phospho-α-D-ribose 1-diphosphate -> GMP + diphosphate  (cytosol)
   Genes: Ecto_sp6_S_contig4_11484_1

guanine and guanosine salvage II
1. guanosine hydrolase (RXN0-366)
   guanosine + H2O -> D-ribofuranose + guanine  (cytosol)
   Genes: (Ecto_sp6_S_contig20_6345_1 and Ecto_sp6_S_contig12_2197_1) or (Ecto_sp6_S_contig37_10755_1) or (Ecto_sp6_S_contig9_18081_1)
2. GMP:pyrophosphate phosphoribosyltransferase (GUANPRIBOSYLTRAN-RXN)
   guanine + 5-phospho-α-D-ribose 1-diphosphate -> GMP + diphosphate  (cytosol)
   Genes: Ecto_sp6_S_contig4_11484_1

6-hydroxymethyl-dihydropterin diphosphate biosynthesis II (Methanocaldococcus)
1. 2-Amino-4-hydroxy-6-(D-erythro-1,2,3-trihydroxypropyl)-7,8- (H2NEOPTERINALDOL-RXN)
   D-erythro-7,8-dihydroneopterin -> glycolaldehyde + 6-(hydroxymethyl)-7,8-dihydropterin  (cytosol)
   Genes: Ecto_sp6_S_contig116_1758_1
2. ATP:2-amino-4-hydroxy-6-hydroxymethyl-7,8-dihydropteridine (H2PTERIDINEPYROPHOSPHOKIN-RXN)
   6-(hydroxymethyl)-7,8-dihydropterin + ATP -> H+ + (7,8-dihydropterin-6-yl)methyl diphosphate + AMP  (cytosol)
   Genes: Ecto_sp6_S_contig116_1758_1

tetrahydromethanopterin biosynthesis
1. 2-Amino-4-hydroxy-6-(D-erythro-1,2,3-trihydroxypropyl)-7,8- (H2NEOPTERINALDOL-RXN)
   D-erythro-7,8-dihydroneopterin -> glycolaldehyde + 6-(hydroxymethyl)-7,8-dihydropterin  (cytosol)
   Genes: Ecto_sp6_S_contig116_1758_1
2. RXN-15733
   6-[1-hydroxyethyl]-7-methyl-7,8-dihydropterin + ATP -> AMP + [1-(2-amino-7-methyl-4-oxo-7,8-dihydro-3H-pteridin-6-yl)]ethyl diphosphate + H+  (cytosol)
   Genes: Ecto_sp6_S_contig116_1758_1

6-hydroxymethyl-dihydropterin diphosphate biosynthesis V (Pyrococcus)
1. ATP:2-amino-4-hydroxy-6-hydroxymethyl-7,8-dihydropteridine (H2PTERIDINEPYROPHOSPHOKIN-RXN)
   6-(hydroxymethyl)-7,8-dihydropterin + ATP -> H+ + (7,8-dihydropterin-6-yl)methyl diphosphate + AMP  (cytosol)
   Genes: Ecto_sp6_S_contig116_1758_1

tetrahydrofolate biosynthesis II
1. 2-Amino-4-hydroxy-6-hydroxymethyl-7,8-dihydropteridine- (H2PTEROATESYNTH-RXN)
   (7,8-dihydropterin-6-yl)methyl diphosphate + 4-aminobenzoate -> 7,8-dihydropteroate + diphosphate  (cytosol)
   Genes: Ecto_sp6_S_contig116_1758_1
2. RXN2DNV-43
   L-glutamate + tetrahydropteroate + ATP -> 5,6,7,8-tetrahydrofolate + phosphate + ADP + H+  (cytosol)
   Genes: (Ecto_sp6_S_contig197_5669_1 and Ecto_sp6_S_contig181_5314_1) or (Ecto_sp6_S_contig31_9530_1)

heme a biosynthesis
1. heme o biosynthesis (HEMEOSYN-RXN)
   protoheme + (2E,6E)-farnesyl diphosphate + H2O -> ferroheme o + diphosphate  (cytosol)
   Genes: Ecto_sp6_S_contig85_17661_1

histamine biosynthesis
1. L-Histidine carboxy-lyase (HISTIDINE-DECARBOXYLASE-RXN)
   H+ + L-histidine -> CO2 + histamine  (cytosol)
   Genes: Ecto_sp6_S_contig42_12096_1 and Ecto_sp6_S_contig142_3734_1 and Ecto_sp6_S_contig292_8718_1

acyl carrier protein metabolism
1. holo-[acyl-carrier-protein] synthase (HOLO-ACP-SYNTH-RXN)
   all apo-acyl carrier proteins + coenzyme A -> adenosine 3',5'-bisphosphate + all holo-acyl carrier proteins + H+  (cytosol)
   Genes: (Ecto_sp6_S_contig33_9928_1) or (Ecto_sp6_S_contig61_14908_1) or (Ecto_sp6_S_contig61_14909_1)

acyl carrier protein activation
1. holo-[acyl-carrier-protein] synthase (HOLO-ACP-SYNTH-RXN)
   all apo-acyl carrier proteins + coenzyme A -> adenosine 3',5'-bisphosphate + all holo-acyl carrier proteins + H+  (cytosol)
   Genes: (Ecto_sp6_S_contig33_9928_1) or (Ecto_sp6_S_contig61_14908_1) or (Ecto_sp6_S_contig61_14909_1)

cytochrome c biogenesis (system III type)
1. cytochrome c heme-lyase (HOLOCYTOCHROME-C-SYNTHASE-RXN)
   protoheme + an apo-[c-type cytochrome] with reduced L-cysteine residues -> a c-type cytochrome  (cytosol)
   Genes: (Ecto_sp6_S_contig25_7726_1) or (Ecto_sp6_S_contig1_51_1) or (Ecto_sp6_S_contig25_7727_1)

cytochrome c biogenesis (system II type)
1. cytochrome c heme-lyase (HOLOCYTOCHROME-C-SYNTHASE-RXN)
   protoheme + an apo-[c-type cytochrome] with reduced L-cysteine residues -> a c-type cytochrome  (cytosol)
   Genes: (Ecto_sp6_S_contig25_7726_1) or (Ecto_sp6_S_contig1_51_1) or (Ecto_sp6_S_contig25_7727_1)

L-methionine biosynthesis III
1. 5-methyltetrahydropteroyltri-L-glutamate:L-homocysteine S-methyltransferase (HOMOCYSMET-RXN)
   5-methyltetrahydropteroyl tri-L-glutamate + L-homocysteine -> tetrahydropteroyl tri-L-glutamate + L-methionine  (cytosol)
   Genes: (Ecto_sp6_S_contig64_15281_1) or (Ecto_sp6_S_contig16_4378_1 and Ecto_sp6_S_contig16_4377_1)
2. 5-Methyltetrahydrofolate:L-homocysteine S-methyltransferase (HOMOCYSMETB12-RXN)
   a 5-methyltetrahydrofolate + L-homocysteine -> L-methionine + a tetrahydrofolate  (cytosol)
   Genes: (Ecto_sp6_S_contig16_4377_1) or (Ecto_sp6_S_contig16_4378_1 and Ecto_sp6_S_contig16_4377_1) or (Ecto_sp6_S_contig64_15281_1)

L-threonine biosynthesis
1. ATP:L-homoserine O-phosphotransferase (HOMOSERKIN-RXN)
   L-homoserine + ATP -> O-phospho-L-homoserine + ADP + H+  (cytosol)
   Genes: (Ecto_sp6_S_contig20_6210_1) or (Ecto_sp6_S_contig76_16749_1)
2. O-Phospho-L-homoserine phospho-lyase (adding water) (THRESYN-RXN)
   O-phospho-L-homoserine + H2O -> phosphate + L-threonine  (cytosol)
   Genes: Ecto_sp6_S_contig60_14860_1

dhurrin degradation
1. 4-Hydroxymandelonitrile hydroxybenzaldehyde-lyase (HYDROXYMANDELONITRILE-LYASE-RXN)
   (S)-4-hydroxymandelonitrile -> 4-hydroxybenzaldehyde + hydrogen cyanide  (cytosol)
   Genes: Ecto_sp6_S_contig18_5237_1

mevalonate degradation
1. (S)-3-Hydroxy-3-methylglutaryl-CoA acetoacetate-lyase (HYDROXYMETHYLGLUTARYL-COA-LYASE-RXN)
   (S)-3-hydroxy-3-methylglutaryl-CoA -> acetoacetate + acetyl-CoA  (cytosol)
   Genes: (Ecto_sp6_S_contig54_13994_1) or (Ecto_sp6_S_contig108_1154_1)

ferrichrome A biosynthesis
1. (S)-3-Hydroxy-3-methylglutaryl-CoA acetoacetyl-CoA-lyase (HYDROXYMETHYLGLUTARYL-COA-SYNTHASE-RXN)
   acetoacetyl-CoA + H2O + acetyl-CoA <-> H+ + coenzyme A + (S)-3-hydroxy-3-methylglutaryl-CoA  (cytosol)
   Genes: (Ecto_sp6_S_contig52_13675_1) or (Ecto_sp6_S_contig62_15040_1) or (Ecto_sp6_S_contig62_15040_1 and Ecto_sp6_S_contig88_17859_1) or (Ecto_sp6_S_contig88_17859_1) or (Ecto_sp6_S_contig23_7197_1)
2. (S)-3-Hydroxy-3-methylglutaryl-CoA hydro-lyase (METHYLGLUTACONYL-COA-HYDRATASE-RXN)
   (S)-3-hydroxy-3-methylglutaryl-CoA <-> H2O + 3-methylglutaconyl-CoA  (cytosol)
   Genes: (Ecto_sp6_S_contig28_8379_1) or (Ecto_sp6_S_contig1_32_1)

L-serine biosynthesis II
1. hydroxypyruvate reductase (HYDROXYPYRUVATE-REDUCTASE-RXN)
   D-glycerate + NAD(P)+ <-> hydroxypyruvate + NAD(P)H + H+  (cytosol)
   Genes: (Ecto_sp6_S_contig14_3563_1 and Ecto_sp6_S_contig14_3564_1) or (Ecto_sp6_S_contig14_3563_1) or (Ecto_sp6_S_contig14_3564_1) or (Ecto_sp6_S_contig151_4214_1) or (Ecto_sp6_S_contig32_9799_1)

salicylate biosynthesis I
1. Chorismate hydroxymutase (ISOCHORSYN-RXN)
   chorismate <-> isochorismate  (cytosol)
   Genes: (Ecto_sp6_S_contig6_14600_1) or (Ecto_sp6_S_contig14_3632_1)

salicylate biosynthesis II
1. Chorismate hydroxymutase (ISOCHORSYN-RXN)
   chorismate <-> isochorismate  (cytosol)
   Genes: (Ecto_sp6_S_contig6_14600_1) or (Ecto_sp6_S_contig14_3632_1)

2,3-dihydroxybenzoate biosynthesis
1. Chorismate hydroxymutase (ISOCHORSYN-RXN)
   chorismate <-> isochorismate  (cytosol)
   Genes: (Ecto_sp6_S_contig6_14600_1) or (Ecto_sp6_S_contig14_3632_1)

D-fructuronate degradation
1. 2-dehydro-3-deoxy-D-gluconate-6-phosphate (KDPGALDOL-RXN)
   2-dehydro-3-deoxy-D-gluconate 6-phosphate -> D-glyceraldehyde 3-phosphate + pyruvate  (cytosol)
   Genes: Ecto_sp6_S_contig3_9125_1

4-deoxy-L-threo-hex-4-enopyranuronate degradation
1. 2-dehydro-3-deoxy-D-gluconate-6-phosphate (KDPGALDOL-RXN)
   2-dehydro-3-deoxy-D-gluconate 6-phosphate -> D-glyceraldehyde 3-phosphate + pyruvate  (cytosol)
   Genes: Ecto_sp6_S_contig3_9125_1

3,6-anhydro-alpha-L-galactopyranose degradation
1. 2-dehydro-3-deoxy-D-gluconate-6-phosphate (KDPGALDOL-RXN)
   2-dehydro-3-deoxy-D-gluconate 6-phosphate -> D-glyceraldehyde 3-phosphate + pyruvate  (cytosol)
   Genes: Ecto_sp6_S_contig3_9125_1

Entner-Doudoroff shunt
1. 2-dehydro-3-deoxy-D-gluconate-6-phosphate (KDPGALDOL-RXN)
   2-dehydro-3-deoxy-D-gluconate 6-phosphate -> D-glyceraldehyde 3-phosphate + pyruvate  (cytosol)
   Genes: Ecto_sp6_S_contig3_9125_1

D-galacturonate degradation I
1. 2-dehydro-3-deoxy-D-gluconate-6-phosphate (KDPGALDOL-RXN)
   2-dehydro-3-deoxy-D-gluconate 6-phosphate -> D-glyceraldehyde 3-phosphate + pyruvate  (cytosol)
   Genes: Ecto_sp6_S_contig3_9125_1

D-glucosaminate degradation
1. 2-dehydro-3-deoxy-D-gluconate-6-phosphate (KDPGALDOL-RXN)
   2-dehydro-3-deoxy-D-gluconate 6-phosphate -> D-glyceraldehyde 3-phosphate + pyruvate  (cytosol)
   Genes: Ecto_sp6_S_contig3_9125_1

3-hydroxy-4-methyl-anthranilate biosynthesis II
1. Kynurenine 3-monooxygenase (KYNURENINE-3-MONOOXYGENASE-RXN)
   L-kynurenine + dioxygen + NADPH + H+ -> 3-hydroxy-L-kynurenine + H2O + NADP+  (cytosol)
   Genes: (Ecto_sp6_S_contig138_3350_1) or (Ecto_sp6_S_contig80_17304_1) or (Ecto_sp6_S_contig99_18853_1) or (Ecto_sp6_S_contig32_9680_1) or (Ecto_sp6_S_contig93_18445_1 and Ecto_sp6_S_contig19_5521_1) or (Ecto_sp6_S_contig14_3519_1) or (Ecto_sp6_S_contig120_2245_1) or (Ecto_sp6_S_contig99_18853_1 and Ecto_sp6_S_contig120_2245_1) or (Ecto_sp6_S_contig1_336_1) or (Ecto_sp6_S_contig14_3437_1)
2. D-tryptophan:oxygen 2,3-oxidoreductase (decyclizing) (RXN-8665)
   L-tryptophan + dioxygen -> N-Formyl-L-kynurenine  (cytosol)
   Genes: Ecto_sp6_S_contig2_6057_1

3-hydroxy-4-methyl-anthranilate biosynthesis I
1. Kynurenine 3-monooxygenase (KYNURENINE-3-MONOOXYGENASE-RXN)
   L-kynurenine + dioxygen + NADPH + H+ -> 3-hydroxy-L-kynurenine + H2O + NADP+  (cytosol)
   Genes: (Ecto_sp6_S_contig138_3350_1) or (Ecto_sp6_S_contig80_17304_1) or (Ecto_sp6_S_contig99_18853_1) or (Ecto_sp6_S_contig32_9680_1) or (Ecto_sp6_S_contig93_18445_1 and Ecto_sp6_S_contig19_5521_1) or (Ecto_sp6_S_contig14_3519_1) or (Ecto_sp6_S_contig120_2245_1) or (Ecto_sp6_S_contig99_18853_1 and Ecto_sp6_S_contig120_2245_1) or (Ecto_sp6_S_contig1_336_1) or (Ecto_sp6_S_contig14_3437_1)
2. D-tryptophan:oxygen 2,3-oxidoreductase (decyclizing) (RXN-8665)
   L-tryptophan + dioxygen -> N-Formyl-L-kynurenine  (cytosol)
   Genes: Ecto_sp6_S_contig2_6057_1

L-tryptophan degradation to 2-amino-3-carboxymuconate semialdehyde
1. Kynurenine 3-monooxygenase (KYNURENINE-3-MONOOXYGENASE-RXN)
   L-kynurenine + dioxygen + NADPH + H+ -> 3-hydroxy-L-kynurenine + H2O + NADP+  (cytosol)
   Genes: (Ecto_sp6_S_contig138_3350_1) or (Ecto_sp6_S_contig80_17304_1) or (Ecto_sp6_S_contig99_18853_1) or (Ecto_sp6_S_contig32_9680_1) or (Ecto_sp6_S_contig93_18445_1 and Ecto_sp6_S_contig19_5521_1) or (Ecto_sp6_S_contig14_3519_1) or (Ecto_sp6_S_contig120_2245_1) or (Ecto_sp6_S_contig99_18853_1 and Ecto_sp6_S_contig120_2245_1) or (Ecto_sp6_S_contig1_336_1) or (Ecto_sp6_S_contig14_3437_1)
2. D-tryptophan:oxygen 2,3-oxidoreductase (decyclizing) (RXN-8665)
   L-tryptophan + dioxygen -> N-Formyl-L-kynurenine  (cytosol)
   Genes: Ecto_sp6_S_contig2_6057_1

L-arabinose degradation II
1. L-Arabitol:NAD+ 4-oxidoreductase (L-xylulose-forming) (L-ARABINITOL-4-DEHYDROGENASE-RXN)
   L-arabinitol + NAD+ <-> L-xylulose + NADH + H+  (cytosol)
   Genes: Ecto_sp6_S_contig24_7508_1
2. Xylitol:NADP+ 4-oxidoreductase (L-xylulose-forming) (L-XYLULOSE-REDUCTASE-RXN)
   xylitol + NADP+ <-> L-xylulose + NADPH + H+  (cytosol)
   Genes: (Ecto_sp6_S_contig9_18017_1 and Ecto_sp6_S_contig5_13181_1 and Ecto_sp6_S_contig9_18018_1) or (Ecto_sp6_S_contig9_18017_1) or (Ecto_sp6_S_contig5_13181_1) or (Ecto_sp6_S_contig9_18017_1 and Ecto_sp6_S_contig9_18018_1) or (Ecto_sp6_S_contig9_18018_1)

CMP-legionaminate biosynthesis I
1. D-fructose-6-phosphate amidotransferase (L-GLN-FRUCT-6-P-AMINOTRANS-RXN)
   β-D-fructofuranose 6-phosphate + L-glutamine <-> D-glucosamine 6-phosphate + L-glutamate  (cytosol)
   Genes: (Ecto_sp6_S_contig13_2650_1) or (Ecto_sp6_S_contig97_18692_1) or (Ecto_sp6_S_contig47_12760_1) or (Ecto_sp6_S_contig47_12760_1 and Ecto_sp6_S_contig13_2650_1)

lanosterol biosynthesis
1. (S)-2,3-Epoxysqualene mutase (cyclizing, lanosterol-forming) (LANOSTEROL-SYNTHASE-RXN)
   (3S)-2,3-epoxy-2,3-dihydrosqualene -> lanosterol  (cytosol)
   Genes: Ecto_sp6_S_contig51_13534_1

gamma-hexachlorocyclohexane degradation
1. 1,3,4,6-Tetrachloro-1,4-cyclohexadiene chlorohydrolase (LINB1-RXN)
   (3R,6R)-1,3,4,6-tetrachlorocyclohexa-1,4-diene + H2O -> (1S,4R)-2,4,5-trichloro-2,5-cyclohexadiene-1-diol + chloride + H+  (cytosol)
   Genes: Ecto_sp6_S_contig8_17067_1
2. rxn03671 (LINB2-RXN)
   (1S,4R)-2,4,5-trichloro-2,5-cyclohexadiene-1-diol + H2O -> H+ + (1S,4S)-2,5-dichloro-2,5-cyclohexadiene-1,4-diol + chloride  (cytosol)
   Genes: Ecto_sp6_S_contig8_17067_1

traumatin and (Z)-3-hexen-1-yl acetate biosynthesis
1. Linoleate:oxygen 13-oxidoreductase (LIPOXYGENASE-RXN)
   dioxygen + linoleate -> (13S)-HPODE  (cytosol)
   Genes: (Ecto_sp6_S_contig88_17863_1) or (Ecto_sp6_S_contig31_9520_1 and Ecto_sp6_S_contig306_9345_1) or (Ecto_sp6_S_contig210_6681_1 and Ecto_sp6_S_contig210_6682_1 and Ecto_sp6_S_contig127_2494_1 and Ecto_sp6_S_contig127_2495_1) or (Ecto_sp6_S_contig17_4827_1) or (Ecto_sp6_S_contig31_9425_1)
2. rxn07659 (RXN-1321)
   dioxygen + α-linolenate -> 13(S)-HPOTE  (cytosol)
   Genes: (Ecto_sp6_S_contig31_9520_1 and Ecto_sp6_S_contig306_9345_1) or (Ecto_sp6_S_contig88_17863_1) or (Ecto_sp6_S_contig210_6681_1 and Ecto_sp6_S_contig210_6682_1 and Ecto_sp6_S_contig127_2494_1 and Ecto_sp6_S_contig127_2495_1) or (Ecto_sp6_S_contig17_4827_1) or (Ecto_sp6_S_contig31_9425_1)

divinyl ether biosynthesis II
1. Linoleate:oxygen 13-oxidoreductase (LIPOXYGENASE-RXN)
   dioxygen + linoleate -> (13S)-HPODE  (cytosol)
   Genes: (Ecto_sp6_S_contig88_17863_1) or (Ecto_sp6_S_contig31_9520_1 and Ecto_sp6_S_contig306_9345_1) or (Ecto_sp6_S_contig210_6681_1 and Ecto_sp6_S_contig210_6682_1 and Ecto_sp6_S_contig127_2494_1 and Ecto_sp6_S_contig127_2495_1) or (Ecto_sp6_S_contig17_4827_1) or (Ecto_sp6_S_contig31_9425_1)

fatty acid biosynthesis (plant mitochondria)
1. malonyl-ACP:[acyl-carrier-protein] transferase (MALONYL-COA-ACP-TRANSACYL-RXN)
   malonyl-CoA + a soluble [acyl-carrier protein] -> coenzyme A + a malonyl-[acp]  (cytosol)
   Genes: (Ecto_sp6_S_contig6_14686_1) or (Ecto_sp6_S_contig43_12242_1)

mupirocin biosynthesis
1. malonyl-ACP:[acyl-carrier-protein] transferase (MALONYL-COA-ACP-TRANSACYL-RXN)
   malonyl-CoA + a soluble [acyl-carrier protein] -> coenzyme A + a malonyl-[acp]  (cytosol)
   Genes: (Ecto_sp6_S_contig6_14686_1) or (Ecto_sp6_S_contig43_12242_1)

tetracenomycin C biosynthesis
1. Malonyl-CoA carboxy-lyase (MALONYL-COA-DECARBOXYLASE-RXN)
   H+ + malonyl-CoA -> acetyl-CoA + CO2  (cytosol)
   Genes: (Ecto_sp6_S_contig88_17863_1) or (Ecto_sp6_S_contig34_10165_1)

mannitol degradation I
1. D-Mannitol-1-phosphate:NAD+ 5-oxidoreductase (MANNPDEHYDROG-RXN)
   D-mannitol 1-phosphate + NAD+ <-> H+ + β-D-fructofuranose 6-phosphate + NADH  (cytosol)
   Genes: Ecto_sp6_S_contig44_12286_1 and Ecto_sp6_S_contig67_15588_1

PWY3O-1743
1. D-mannose-6-phosphate aldose-ketose-isomerase (MANNPISOM-RXN)
   D-mannopyranose 6-phosphate <-> β-D-fructofuranose 6-phosphate  (cytosol)
   Genes: (Ecto_sp6_S_contig11_1347_1 and Ecto_sp6_S_contig93_18481_1 and Ecto_sp6_S_contig93_18483_1 and Ecto_sp6_S_contig2_5999_1 and Ecto_sp6_S_contig11_1348_1 and Ecto_sp6_S_contig252_7822_1) or (Ecto_sp6_S_contig11_1347_1 and Ecto_sp6_S_contig11_1348_1) or (Ecto_sp6_S_contig2_5959_1) or (Ecto_sp6_S_contig2_5999_1) or (Ecto_sp6_S_contig93_18483_1 and Ecto_sp6_S_contig252_7822_1) or (Ecto_sp6_S_contig93_18481_1) or (Ecto_sp6_S_contig11_1348_1) or (Ecto_sp6_S_contig11_1347_1)

D-mannose degradation I
1. D-mannose-6-phosphate aldose-ketose-isomerase (MANNPISOM-RXN)
   D-mannopyranose 6-phosphate <-> β-D-fructofuranose 6-phosphate  (cytosol)
   Genes: (Ecto_sp6_S_contig11_1347_1 and Ecto_sp6_S_contig93_18481_1 and Ecto_sp6_S_contig93_18483_1 and Ecto_sp6_S_contig2_5999_1 and Ecto_sp6_S_contig11_1348_1 and Ecto_sp6_S_contig252_7822_1) or (Ecto_sp6_S_contig11_1347_1 and Ecto_sp6_S_contig11_1348_1) or (Ecto_sp6_S_contig2_5959_1) or (Ecto_sp6_S_contig2_5999_1) or (Ecto_sp6_S_contig93_18483_1 and Ecto_sp6_S_contig252_7822_1) or (Ecto_sp6_S_contig93_18481_1) or (Ecto_sp6_S_contig11_1348_1) or (Ecto_sp6_S_contig11_1347_1)

1,5-anhydrofructose degradation
1. D-mannose-6-phosphate aldose-ketose-isomerase (MANNPISOM-RXN)
   D-mannopyranose 6-phosphate <-> β-D-fructofuranose 6-phosphate  (cytosol)
   Genes: (Ecto_sp6_S_contig11_1347_1 and Ecto_sp6_S_contig93_18481_1 and Ecto_sp6_S_contig93_18483_1 and Ecto_sp6_S_contig2_5999_1 and Ecto_sp6_S_contig11_1348_1 and Ecto_sp6_S_contig252_7822_1) or (Ecto_sp6_S_contig11_1347_1 and Ecto_sp6_S_contig11_1348_1) or (Ecto_sp6_S_contig2_5959_1) or (Ecto_sp6_S_contig2_5999_1) or (Ecto_sp6_S_contig93_18483_1 and Ecto_sp6_S_contig252_7822_1) or (Ecto_sp6_S_contig93_18481_1) or (Ecto_sp6_S_contig11_1348_1) or (Ecto_sp6_S_contig11_1347_1)
2. beta-D-Glucose 6-phosphate ketol-isomerase (PGLUCISOM-RXN)
   α-D-glucose 6-phosphate <-> β-D-fructofuranose 6-phosphate  (cytosol)
   Genes: (Ecto_sp6_S_contig291_8710_1 and Ecto_sp6_S_contig291_8709_1 and Ecto_sp6_S_contig145_3831_1) or (Ecto_sp6_S_contig171_5008_1) or (Ecto_sp6_S_contig8_16970_1 and Ecto_sp6_S_contig276_8315_1) or (Ecto_sp6_S_contig291_8710_1 and Ecto_sp6_S_contig145_3831_1) or (Ecto_sp6_S_contig291_8709_1) or (Ecto_sp6_S_contig145_3831_1) or (Ecto_sp6_S_contig133_3176_1)

beta-1,4-D-mannosyl-N-acetyl-D-glucosamine degradation
1. D-Mannose 6-phosphate 1,6-phosphomutase (PHOSMANMUT-RXN)
   α-D-mannose 1-phosphate <-> D-mannopyranose 6-phosphate  (cytosol)
   Genes: (Ecto_sp6_S_contig2_5868_1) or (Ecto_sp6_S_contig1_146_1)
2. D-mannose-6-phosphate aldose-ketose-isomerase (MANNPISOM-RXN)
   D-mannopyranose 6-phosphate <-> β-D-fructofuranose 6-phosphate  (cytosol)
   Genes: (Ecto_sp6_S_contig11_1347_1 and Ecto_sp6_S_contig93_18481_1 and Ecto_sp6_S_contig93_18483_1 and Ecto_sp6_S_contig2_5999_1 and Ecto_sp6_S_contig11_1348_1 and Ecto_sp6_S_contig252_7822_1) or (Ecto_sp6_S_contig11_1347_1 and Ecto_sp6_S_contig11_1348_1) or (Ecto_sp6_S_contig2_5959_1) or (Ecto_sp6_S_contig2_5999_1) or (Ecto_sp6_S_contig93_18483_1 and Ecto_sp6_S_contig252_7822_1) or (Ecto_sp6_S_contig93_18481_1) or (Ecto_sp6_S_contig11_1348_1) or (Ecto_sp6_S_contig11_1347_1)

mannitol biosynthesis
1. D-mannose-6-phosphate aldose-ketose-isomerase (MANNPISOM-RXN)
   D-mannopyranose 6-phosphate <-> β-D-fructofuranose 6-phosphate  (cytosol)
   Genes: (Ecto_sp6_S_contig11_1347_1 and Ecto_sp6_S_contig93_18481_1 and Ecto_sp6_S_contig93_18483_1 and Ecto_sp6_S_contig2_5999_1 and Ecto_sp6_S_contig11_1348_1 and Ecto_sp6_S_contig252_7822_1) or (Ecto_sp6_S_contig11_1347_1 and Ecto_sp6_S_contig11_1348_1) or (Ecto_sp6_S_contig2_5959_1) or (Ecto_sp6_S_contig2_5999_1) or (Ecto_sp6_S_contig93_18483_1 and Ecto_sp6_S_contig252_7822_1) or (Ecto_sp6_S_contig93_18481_1) or (Ecto_sp6_S_contig11_1348_1) or (Ecto_sp6_S_contig11_1347_1)

L-cysteine degradation III
1. 3-mercaptopyruvate:cyanide sulfurtransferase (MERCAPYSTRANS-RXN)
   a reduced thioredoxin + 2-oxo-3-sulfanylpropanoate -> pyruvate + hydrogen sulfide + an oxidized thioredoxin  (cytosol)
   Genes: (Ecto_sp6_S_contig55_14135_1) or (Ecto_sp6_S_contig21_6472_1) or (Ecto_sp6_S_contig11_1238_1) or (Ecto_sp6_S_contig10_488_1)

propanoyl CoA degradation I
1. (R)-2-Methyl-3-oxopropanoyl-CoA CoA-carbonylmutase (METHYLMALONYL-COA-MUT-RXN)
   (R)-methylmalonyl-CoA <-> succinyl-CoA  (cytosol)
   Genes: Ecto_sp6_S_contig118_1860_1
2. Propanoyl-CoA:carbon-dioxide ligase (ADP-forming) (PROPIONYL-COA-CARBOXY-RXN)
   ATP + propanoyl-CoA + hydrogencarbonate <-> H+ + (S)-methylmalonyl-CoA + phosphate + ADP  (cytosol)
   Genes: (Ecto_sp6_S_contig138_3360_1) or (Ecto_sp6_S_contig84_17598_1) or (Ecto_sp6_S_contig41_11986_1) or (Ecto_sp6_S_contig41_11987_1) or (Ecto_sp6_S_contig173_5028_1) or (Ecto_sp6_S_contig41_11987_1 and Ecto_sp6_S_contig41_11986_1)

conversion of succinate to propanoate
1. (R)-2-Methyl-3-oxopropanoyl-CoA CoA-carbonylmutase (METHYLMALONYL-COA-MUT-RXN)
   (R)-methylmalonyl-CoA <-> succinyl-CoA  (cytosol)
   Genes: Ecto_sp6_S_contig118_1860_1

S-methyl-5'-thioadenosine degradation IV
1. Methylthioadenosine methylthioribohydrolase (METHYLTHIOADENOSINE-NUCLEOSIDASE-RXN)
   S-methyl-5'-thioadenosine + H2O -> 5-(methylsulfanyl)-D-ribose + adenine  (cytosol)
   Genes: (Ecto_sp6_S_contig39_11185_1 and Ecto_sp6_S_contig39_11184_1) or (Ecto_sp6_S_contig37_10755_1)

S-methyl-L-methionine cycle
1. Homocysteine Methyltransferase (MMUM-RXN)
   S-methyl-L-methionine + L-homocysteine -> H+ + 2 L-methionine  (cytosol)
   Genes: (Ecto_sp6_S_contig49_13088_1) or (Ecto_sp6_S_contig27_8254_1) or (Ecto_sp6_S_contig27_8255_1) or (Ecto_sp6_S_contig7_15995_1) or (Ecto_sp6_S_contig27_8254_1 and Ecto_sp6_S_contig27_8255_1) or (Ecto_sp6_S_contig7_15994_1) or (Ecto_sp6_S_contig17_4931_1) or (Ecto_sp6_S_contig27_8253_1) or (Ecto_sp6_S_contig7_15995_1 and Ecto_sp6_S_contig7_15994_1) or (Ecto_sp6_S_contig27_8254_1 and Ecto_sp6_S_contig17_4931_1 and Ecto_sp6_S_contig27_8255_1)

mRNA capping I
1. GTP:mRNA guanylyltransferase (MRNA-GUANYLYLTRANSFERASE-RXN)
   a diphospho-5'-ribonucleotide-[mRNA] + GTP + H+ -> a 5'-(5'-triphosphoguanosine)-(nucleotide)-[mRNA] + diphosphate  (cytosol)
   Genes: (Ecto_sp6_S_contig23_7215_1) or (Ecto_sp6_S_contig31_9418_1)
2. S-adenosyl-L-methionine:mRNA (guanine-7-N-)-methyltransferase (MRNA-GUANINE-N7--METHYLTRANSFERASE-RXN)
   S-adenosyl-L-methionine + a 5'-(5'-triphosphoguanosine)-(nucleotide)-[mRNA] -> S-adenosyl-L-homocysteine + a 5'-(N7-methyl 5'-triphosphoguanosine)-(ribonucleotide)-[mRNA]  (cytosol)
   Genes: (Ecto_sp6_S_contig42_12077_1) or (Ecto_sp6_S_contig125_2453_1)

mycothiol biosynthesis
1. 1D-myo-inositol-3-phosphate lyase (isomerizing) (MYO-INOSITOL-1-PHOSPHATE-SYNTHASE-RXN)
   D-glucopyranose 6-phosphate -> 1D-myo-inositol 3-monophosphate  (cytosol)
   Genes: (Ecto_sp6_S_contig16_4390_1) or (Ecto_sp6_S_contig54_13924_1)

myo-inositol biosynthesis
1. 1D-myo-inositol-3-phosphate lyase (isomerizing) (MYO-INOSITOL-1-PHOSPHATE-SYNTHASE-RXN)
   D-glucopyranose 6-phosphate -> 1D-myo-inositol 3-monophosphate  (cytosol)
   Genes: (Ecto_sp6_S_contig16_4390_1) or (Ecto_sp6_S_contig54_13924_1)
2. 1D-myo-Inositol 3-phosphate phosphahydrolase (MYO-INOSITOL-1OR-4-MONOPHOSPHATASE-RXN)
   1D-myo-inositol 3-monophosphate + H2O -> myo-inositol + phosphate  (cytosol)
   Genes: (Ecto_sp6_S_contig41_11970_1) or (Ecto_sp6_S_contig88_17881_1) or (Ecto_sp6_S_contig35_10416_1) or (Ecto_sp6_S_contig119_1911_1) or (Ecto_sp6_S_contig405_11848_1 and Ecto_sp6_S_contig417_12017_1) or (Ecto_sp6_S_contig18_5207_1) or (Ecto_sp6_S_contig34_10154_1)

phosphatidylinositol biosynthesis I (bacteria)
1. 1D-myo-inositol-3-phosphate lyase (isomerizing) (MYO-INOSITOL-1-PHOSPHATE-SYNTHASE-RXN)
   D-glucopyranose 6-phosphate -> 1D-myo-inositol 3-monophosphate  (cytosol)
   Genes: (Ecto_sp6_S_contig16_4390_1) or (Ecto_sp6_S_contig54_13924_1)
2. 1-phosphatidyl-1D-myo-inositol-3-phosphate 3-phosphohydrolase (PHOSPHATIDYLINOSITOL-3-PHOSPHATASE-RXN)
   a 1-phosphatidyl-1D-myo-inositol 3-phosphate + H2O -> a 1-phosphatidyl-1D-myo-inositol + phosphate  (cytosol)
   Genes: (Ecto_sp6_S_contig115_1705_1) or (Ecto_sp6_S_contig6_14609_1) or (Ecto_sp6_S_contig17_4958_1) or (Ecto_sp6_S_contig30_9189_1) or (Ecto_sp6_S_contig85_17680_1) or (Ecto_sp6_S_contig54_14029_1) or (Ecto_sp6_S_contig2_5959_1) or (Ecto_sp6_S_contig32_9666_1) or (Ecto_sp6_S_contig115_1692_1) or (Ecto_sp6_S_contig54_13995_1) or (Ecto_sp6_S_contig118_1855_1) or (Ecto_sp6_S_contig53_13835_1) or (Ecto_sp6_S_contig29_8548_1 and Ecto_sp6_S_contig29_8549_1)

di-myo-inositol phosphate biosynthesis
1. 1D-myo-inositol-3-phosphate lyase (isomerizing) (MYO-INOSITOL-1-PHOSPHATE-SYNTHASE-RXN)
   D-glucopyranose 6-phosphate -> 1D-myo-inositol 3-monophosphate  (cytosol)
   Genes: (Ecto_sp6_S_contig16_4390_1) or (Ecto_sp6_S_contig54_13924_1)

myo-, chiro- and scyllo-inositol degradation
1. myo-Inositol:NAD+ 2-oxidoreductase (MYO-INOSITOL-2-DEHYDROGENASE-RXN)
   myo-inositol + NAD+ <-> scyllo-inosose + NADH + H+  (cytosol)
   Genes: (Ecto_sp6_S_contig146_3846_1) or (Ecto_sp6_S_contig7_16160_1) or (Ecto_sp6_S_contig24_7471_1) or (Ecto_sp6_S_contig4_11450_1) or (Ecto_sp6_S_contig37_10681_1)
2. 1D-chiro-inositol:NAD+ oxidoreductase (RXN-14148)
   1D-chiro-inositol + NAD+ <-> 1-keto-D-chiro-inositol + NADH + H+  (cytosol)
   Genes: (Ecto_sp6_S_contig7_16160_1) or (Ecto_sp6_S_contig146_3846_1) or (Ecto_sp6_S_contig24_7471_1) or (Ecto_sp6_S_contig4_11450_1) or (Ecto_sp6_S_contig37_10681_1)

myo-inositol degradation II
1. myo-Inositol:NAD+ 2-oxidoreductase (MYO-INOSITOL-2-DEHYDROGENASE-RXN)
   myo-inositol + NAD+ <-> scyllo-inosose + NADH + H+  (cytosol)
   Genes: (Ecto_sp6_S_contig146_3846_1) or (Ecto_sp6_S_contig7_16160_1) or (Ecto_sp6_S_contig24_7471_1) or (Ecto_sp6_S_contig4_11450_1) or (Ecto_sp6_S_contig37_10681_1)

streptomycin biosynthesis
1. myo-Inositol:NAD+ 2-oxidoreductase (MYO-INOSITOL-2-DEHYDROGENASE-RXN)
   myo-inositol + NAD+ <-> scyllo-inosose + NADH + H+  (cytosol)
   Genes: (Ecto_sp6_S_contig146_3846_1) or (Ecto_sp6_S_contig7_16160_1) or (Ecto_sp6_S_contig24_7471_1) or (Ecto_sp6_S_contig4_11450_1) or (Ecto_sp6_S_contig37_10681_1)
2. alpha-D-Glucose 1-phosphate 1,6-phosphomutase (PHOSPHOGLUCMUT-RXN)
   α-D-glucopyranose 1-phosphate <-> D-glucopyranose 6-phosphate  (cytosol)
   Genes: (Ecto_sp6_S_contig4_11474_1) or (Ecto_sp6_S_contig8_17175_1) or (Ecto_sp6_S_contig41_11895_1) or (Ecto_sp6_S_contig21_6546_1) or (Ecto_sp6_S_contig1_146_1) or (Ecto_sp6_S_contig133_3063_1) or (Ecto_sp6_S_contig162_4680_1) or (Ecto_sp6_S_contig115_1689_1) or (Ecto_sp6_S_contig162_4680_1 and Ecto_sp6_S_contig133_3063_1)

myo-inositol degradation I
1. myo-Inositol:NAD+ 2-oxidoreductase (MYO-INOSITOL-2-DEHYDROGENASE-RXN)
   myo-inositol + NAD+ <-> scyllo-inosose + NADH + H+  (cytosol)
   Genes: (Ecto_sp6_S_contig146_3846_1) or (Ecto_sp6_S_contig7_16160_1) or (Ecto_sp6_S_contig24_7471_1) or (Ecto_sp6_S_contig4_11450_1) or (Ecto_sp6_S_contig37_10681_1)
2. 3-Oxopropanoate:NAD+ oxidoreductase (decarboxylating, (RXN-2902)
   3-oxopropanoate + coenzyme A + NAD+ -> acetyl-CoA + CO2 + NADH  (cytosol)
   Genes: (Ecto_sp6_S_contig34_10106_1) or (Ecto_sp6_S_contig119_1922_1) or (Ecto_sp6_S_contig372_10826_1) or (Ecto_sp6_S_contig74_16497_1)

NAD phosphorylation and transhydrogenation
1. ATP:NAD+ 2'-phosphotransferase (NAD-KIN-RXN)
   NAD+ + ATP -> H+ + NADP+ + ADP  (cytosol)
   Genes: (Ecto_sp6_S_contig100_699_1) or (Ecto_sp6_S_contig24_7414_1) or (Ecto_sp6_S_contig47_12817_1) or (Ecto_sp6_S_contig2_5726_1) or (Ecto_sp6_S_contig47_12817_1 and Ecto_sp6_S_contig24_7414_1) or (Ecto_sp6_S_contig21_6665_1) or (Ecto_sp6_S_contig16_4495_1) or (Ecto_sp6_S_contig11_1234_1) or (Ecto_sp6_S_contig44_12357_1) or (Ecto_sp6_S_contig19_5557_1)

PWY-8148
1. ATP:NAD+ 2'-phosphotransferase (NAD-KIN-RXN)
   NAD+ + ATP -> H+ + NADP+ + ADP  (cytosol)
   Genes: (Ecto_sp6_S_contig100_699_1) or (Ecto_sp6_S_contig24_7414_1) or (Ecto_sp6_S_contig47_12817_1) or (Ecto_sp6_S_contig2_5726_1) or (Ecto_sp6_S_contig47_12817_1 and Ecto_sp6_S_contig24_7414_1) or (Ecto_sp6_S_contig21_6665_1) or (Ecto_sp6_S_contig16_4495_1) or (Ecto_sp6_S_contig11_1234_1) or (Ecto_sp6_S_contig44_12357_1) or (Ecto_sp6_S_contig19_5557_1)